Valine, leucine, and isoleucine metabolism in Bifidobacterium animalis lactis Bl 04 ATCC SD5219
Subsystem of AGORA2 Bifidobacterium animalis lactis Bl 04 ATCC SD5219, a genome-scale metabolic model of Bifidobacterium animalis lactis Bl 04 ATCC SD5219, version 2.01. It holds 23 reactions and 13 genes.

1. dihydroxy-acid dehydratase (2,3-dihydroxy-3-methylbutanoate) (DHAD1), EC 4.2.1.9
   (R)-2,3-Dihydroxy-3-methylbutanoate → 3-methyl-2-oxobutanoate + H2O  (cytosol)
   Genes: 580050.3.638.peg

2. 3-methyl-2-oxobutanoate synthase (3MOBS), EC 2.3.3.13, 4.1.3.12
   3-Carboxy-3-hydroxy-4-methylpentanoate + CoA + H+ ⇌ 3-methyl-2-oxobutanoate + Acetyl-CoA + H2O  (cytosol)
   Genes: 580050.3.219.peg

3. Valine Transaminase (VALTA), EC 2.6.1.42, 2.6.1.6
   2-Oxoglutarate + L-valine ⇌ 3-methyl-2-oxobutanoate + L-glutamate  (cytosol)
   Genes: 580050.3.896_18.peg

4. Valine-pyruvate aminotransferase, reversible (VPAMTr), EC 2.6.1.66
   Pyruvate + L-valine ⇌ 3-methyl-2-oxobutanoate + L-alanine  (cytosol)
   Genes: 580050.3.1319.peg

5. Isoleucine Transaminase (ILETA), EC 2.6.1.42
   2-Oxoglutarate + L-isoleucine ⇌ 3-methyl-2-oxopentanoate + L-glutamate  (cytosol)
   Genes: 580050.3.896_18.peg

6. 2-oxoisovalerate dehydrogenase (acylating; 3-methyl-2-oxopentanoate) (OIVD3), EC 1.2.1.25
   3-methyl-2-oxopentanoate + CoA + NAD+ → 2-methylbutanoyl-CoA(4-) + CO2 + NADH  (cytosol)

7. Leucine Transaminase (LEUTA), EC 2.6.1.42, 2.6.1.6, 2.6.1.67
   2-Oxoglutarate + L-leucine ⇌ 4-methyl-2-oxopentanoate + L-glutamate  (cytosol)
   Genes: 580050.3.896_18.peg

8. 2-oxoisovalerate dehydrogenase (acylating; 4-methyl-2-oxopentaoate) (OIVD1r), EC 1.2.1.25
   4-methyl-2-oxopentanoate + CoA + NAD+ ⇌ CO2 + Isovaleryl-CoA + NADH  (cytosol)

9. (2R,3S)-3-methylmalate:NAD+ oxidoreductase (IPMD2)
   D-erythro-3-Methylmalate + NAD+ → 2-Oxobutanoate + CO2 + NADH  (cytosol)
   Genes: 580050.3.1362.peg

10. (S)-2-Aceto-2-hydroxybutanoate pyruvate-lyase (carboxylating) (ACHBPL), EC 2.2.1.6
   2-Oxobutanoate + Hydroxy ethyl Thiamin diphosphate ⇌ (S)-2-Aceto-2-hydroxybutanoate + Thiamine diphosphate  (cytosol)
   Genes: 580050.3.280_7.peg or 580050.3.281_6.peg

11. (S)-2-Aceto-2-hydroxybutanoate isomerase (2AHBUTI), EC 1.1.1.86, 5.4.99.3
   (S)-2-Aceto-2-hydroxybutanoate ⇌ (R)-3-Hydroxy-3-methyl-2-oxopentanoate  (cytosol)
   Genes: 580050.13.peg.149

12. (R)-2,3-Dihydroxy-3-methylpentanoate:NADP+ oxidoreductase (23DHMPO), EC 1.1.1.86
   (R)-2,3-Dihydroxy-3-methylpentanoate + NADP+ ⇌ (R)-3-Hydroxy-3-methyl-2-oxopentanoate + H+ + NADPH  (cytosol)
   Genes: 580050.13.peg.149

13. ketol-acid reductoisomerase (2-Acetolactate) (KARA2), EC 1.1.1.86
   (S)-2-Aceto-2-hydroxybutanoate + H+ + NADPH ⇌ (R)-2,3-Dihydroxy-3-methylpentanoate + NADP+  (cytosol)
   Genes: 580050.3.146.peg

14. Dihydroxy-acid dehydratase (2,3-dihydroxy-3-methylpentanoate) (DHAD2), EC 4.2.1.9
   (R)-2,3-Dihydroxy-3-methylpentanoate → 3-methyl-2-oxopentanoate + H2O  (cytosol)
   Genes: 580050.3.638.peg

15. pyruvatethiamin diphosphate acetaldehydetransferase (ACLS_a), EC 2.2.1.6
   H+ + Pyruvate + Thiamine diphosphate → CO2 + Hydroxy ethyl Thiamin diphosphate  (cytosol)
   Genes: 580050.13.peg.284 and 580050.13.peg.285

16. 2-Acetolactate pyruvate-lyase (carboxylating) (ACLS_b), EC 2.2.1.6
   (S)-2-Acetolactate + Thiamine diphosphate ⇌ Hydroxy ethyl Thiamin diphosphate + Pyruvate  (cytosol)
   Genes: 580050.3.280_7.peg or 580050.3.281_6.peg

17. 3-isopropylmalate dehydrogenase (EC 1.1.1.85) (IPMDr)
   3-Carboxy-2-hydroxy-4-methylpentanoate + NAD+ ⇌ 3-Carboxy-4-methyl-2-oxopentanoate + H+ + NADH  (cytosol)
   Genes: 580050.3.1362.peg

18. 2-Oxo-4-methyl-3-carboxypentanoate decarboxylation (OMCDC), EC 1.1.1.85
   3-Carboxy-4-methyl-2-oxopentanoate + H+ → 4-methyl-2-oxopentanoate + CO2  (cytosol)

19. 3-isopropylmalate dehydratase (IPPMIa), EC 4.2.1.33
   3-Carboxy-2-hydroxy-4-methylpentanoate ⇌ 2-Isopropylmaleate + H2O  (cytosol)
   Genes: 580050.3.242_15.peg or 580050.3.243_16.peg

20. 2-isopropylmalate hydratase (IPPMIb), EC 4.2.1.33
   2-Isopropylmaleate + H2O ⇌ 3-Carboxy-3-hydroxy-4-methylpentanoate  (cytosol)
   Genes: 580050.3.242_15.peg or 580050.3.243_16.peg

21. ketol-acid reductoisomerase (2,3-dihydroxy-3-methylbutanoate) (KARA1), EC 1.1.1.86
   (R)-2,3-Dihydroxy-3-methylbutanoate + NADP+ ⇌ (S)-2-Acetolactate + H+ + NADPH  (cytosol)
   Genes: 580050.3.146.peg

22. (S)-2-Acetolactate isomerase (ALACI), EC 5.4.99.3, 1.1.1.86
   (S)-2-Acetolactate ⇌ 2-Oxo-3-hydroxyisovalerate  (cytosol)
   Genes: 580050.3.146.peg

23. ketol-acid reductoisomerase (2,3-dihydroxy-3-methylbutanoate) (KARA3), EC 1.1.1.86
   (R)-2,3-Dihydroxy-3-methylbutanoate + NADP+ ⇌ 2-Oxo-3-hydroxyisovalerate + H+ + NADPH  (cytosol)
   Genes: 580050.3.146.peg

Genes: 580050.13.peg.149, 580050.3.219.peg, 580050.3.280_7.peg, 580050.3.281_6.peg, 580050.13.peg.284, 580050.13.peg.285, 580050.3.146.peg, 580050.3.638.peg, 580050.3.896_18.peg, 580050.3.1362.peg, 580050.3.242_15.peg, 580050.3.243_16.peg, 580050.3.1319.peg